A KEGG organism pathway
Organism: Escherichia coli ABU 83972 (Prokaryotes > Bacteria > Enterobacteria > Escherichia)
Projected from a reference pathway through KEGG orthologs, so not all of it need apply to this organism.

Reactions
L-Serine <=> Aminomalonyl-[acp] (R13249). Catalysed by colibactin biosynthesis acyl carrier protein: ECABU_c22770; colibactin biosynthesis 3-hydroxyacyl-CoA dehydrogenase: ECABU_c22780; colibactin biosynthesis acyl-CoA dehydrogenase: ECABU_c22760; colibactin biosynthesis malonyl-CoA transacylase: ECABU_c22740.

Other genes on the map
ECABU_c22670: non-ribosomal peptide synthetase [K26572]
ECABU_c22800: putative peptide/polyketide synthase [K26573]
ECABU_c22790: putative polyketide synthase [K26574]
ECABU_c22730: putative nonribosomal peptide synthetase module [K26565]
ECABU_c22720: putative polyketide synthase [K26575]
ECABU_c22710: putative peptide synthetase [K26578]
ECABU_c22700: putative non-ribosomal peptide synthase [K26577]
ECABU_c22660: putative polyketide synthase [K26576]
ECABU_c22640: putative thioesterase [K26570]
ECABU_c22690: putative amidase [K26571]
ECABU_c22650: beta-lactamase [K26579]

The pathway described above: Nonribosomal peptide structures - Escherichia coli ABU 83972
KEGG pathway eab01054
Class: Metabolism > Metabolism of terpenoids and polyketides
